EMBL GEMs Bifidobacterium longum NCC2705: Murein Biosynthesis
Organism: Bifidobacterium longum NCC2705
3 reactions and 3 genes.
The model file names no subsystems; reactions are grouped by the subsystem or pathway that their identifiers have in BiGG, VMH, KEGG or MetaCyc, so a group may be only a fragment of its pathway.

1. Murein polymerizing transglycosylase (MPTG)
   2 Undecaprenyl-diphospho-N-acetylmuramoyl-(N-acetylglucosamine)-L-ala-D-glu-meso-2,6-diaminopimeloyl-D-ala-D-ala [cytosol] -> 2 H+ [cytosol] + 2 Undecaprenyl diphosphate [cytosol] + Two linked disacharide pentapeptide murein units (uncrosslinked, middle of chain) [periplasm]
   Genes: NP_695680.1 or NP_695775.1 or NP_696386.1

2. Murein crosslinking transpeptidase 1A:(A2pm->D-ala) (periplasm) (MCTP1App)
   Two linked disacharide pentapeptide murein units (uncrosslinked, middle of chain) -> D-Alanine + Two disacharide linked murein units, pentapeptide crosslinked tetrapeptide (A2pm->D-ala) (middle of chain)  (periplasm)
   Genes: NP_695775.1

3. Murein L,D-carboxypeptidase (murein5px4p) (periplasm) (MLDCP1App), EC 3.4.17.13
   H2O + Two disacharide linked murein units, pentapeptide crosslinked tetrapeptide (A2pm->D-ala) (middle of chain) -> D-Alanyl-D-alanine + Two disacharide linked murein units, tripeptide crosslinked tetrapeptide (A2pm->D-ala) (middle of chain)  (periplasm)